# Sulfur relay system - Bifidobacterium adolescentis JCM 19861
KEGG pathway bfj04122
Organism: Bifidobacterium adolescentis JCM 19861 (Prokaryotes > Bacteria > Actinomycetota > Bifidobacterium)
Genes are placed on KEGG's reference pathway by orthology. The organism may not use every step.
Class: Genetic Information Processing > Folding, sorting and degradation

Interactions and regulation (reference wiring, genes placed by orthology)
thiS activates thiF.

Genes
thiS (B19861_00810): sulfur carrier protein ThiS [K03154]
thiF (B19861_00800): sulfur carrier protein ThiS adenylyltransferase ThiF [K03148; EC 2.7.7.73]
